Lactobacillus paracasei subsp. paracasei Lpp221 (Tjmoutinho/Lactobacillus): Tryptophan metabolism
Organism: Lacticaseibacillus paracasei subsp. paracasei Lpp221
3 reactions and 2 genes.
The model file names no subsystems; reactions are grouped by the subsystem or pathway that their identifiers have in BiGG, VMH, KEGG or MetaCyc, so a group may be only a fragment of its pathway.

1. rxn03366, EC 1.2.1.-
   H2O + NADP + 5-(2'-Formylethyl)-4,6-dihydroxypicolinate <=> NADPH + 2 H+ + 5-(2'-Carboxyethyl)-4,6-dihydroxypicolinate  (cytosol)
   Genes: 1256209_._3_._peg_._2276

2. rxn03365, EC 1.2.1.-
   H2O + NAD + 5-(2'-Formylethyl)-4,6-dihydroxypicolinate <=> NADH + 2 H+ + 5-(2'-Carboxyethyl)-4,6-dihydroxypicolinate  (cytosol)
   Genes: 1256209_._3_._peg_._2276

3. 2-oxoadipate dehydrogenase complex, EC 1.2.4.2, 1.8.1.4, 2.3.1.61
   NAD + CoA + H+ + 2-Oxoadipate <=> NADH + CO2 + Glutaryl-CoA  (cytosol)
   Genes: 1256209_._3_._peg_._405